Nucleotide interconversion in Enterococcus casseliflavus ATCC 12755
Subsystem of AGORA 1.03 Enterococcus casseliflavus ATCC 12755, a genome-scale metabolic model of Enterococcus casseliflavus ATCC 12755. It holds 70 reactions and 37 genes.

- 2,3-cyclic UMP(1-) + H2O → 3-UMP(2-) + H+ in the cytosol. 2,3-Cyclic UMP 3-nucleotidohydrolase, encoded by g.3600.peg.2879.
- 2,3-Cyclic CMP + H2O → 3-cmp + H+ in the cytosol. 2,3-Cyclic CMP 3-nucleotidohydrolase, encoded by g.3600.peg.2879.
- 2,3-Cyclic AMP + H2O → 3-AMP(2-) + H+ in the cytosol. 2,3-Cyclic AMP 3-nucleotidohydrolase, encoded by g.3600.peg.2879.
- 2,3-Cyclic GMP + H2O → 3-GMP + H+ in the cytosol. 2,3-Cyclic GMP 3-nucleotidohydrolase, encoded by g.3600.peg.2879.
- ATP + Deoxycytidine ⇌ ADP + dCMP + H+ in the cytosol. deoxycytidine kinase, no gene assigned.
- ATP + dCMP ⇌ ADP + dCDP in the cytosol. Cytidylate Kinase (dCMP) (EC 2.7.4.13, 2.7.4.14, 2.7.4.25), encoded by g.3600.peg.1308.
- AMP + dCTP ⇌ ADP + dCDP in the cytosol. adenylate kinase (dCTP), encoded by 888066.3.peg.1370 or 888066.3.peg.3332.
- ATP + dCDP ⇌ ADP + dCTP in the cytosol. Nucleoside-Diphosphate Kinase (ATP:dCDP) (EC 2.7.4.6), no gene assigned.
- AMP + ATP ⇌ 2 ADP in the cytosol. Adenylate Kinase (EC 2.7.4.3), encoded by 888066.3.peg.1370 or 888066.3.peg.3332.
- AMP + GTP ⇌ ADP + GDP in the cytosol. Adentylate Kinase (GTP) (EC 2.7.4.10, 2.7.4.4), encoded by 888066.3.peg.1370 or 888066.3.peg.3332.
- ATP → 3,5-cyclic AMP(1-) + Diphosphate in the cytosol. Adenylate Cyclase (EC 4.6.1.1), encoded by g.3600.peg.1943 or g.3600.peg.1943.
- 3,5-cyclic AMP(1-) + H2O → AMP + H+ in the cytosol. 3, 5-Cyclic-Nucleotide Phosphodiesterase (EC 3.1.4.17, 3.1.4.53), encoded by g.3600.peg.2459.
- Adenosine + ATP → ADP + AMP + H+ in the cytosol. Adenosine Kinase (EC 2.7.1.20, 2.7.1.74), encoded by g.3600.peg.686.
- ADPribose + H2O → AMP + 2 H+ + alpha-D-Ribose 5-phosphate in the cytosol. ADPribose Diphosphatase (EC 3.6.1.13), encoded by g.3600.peg.2118 or g.3600.peg.257.
- H2O + adenosine 3,5-bismonophosphate(4-) → AMP + phosphate in the cytosol. 3, 5-Bisphosphate Nucleotidase (EC 3.1.3.7, 3.1.3.97), encoded by unknown gene.
- ATP + Cytidine → ADP + CMP + H+ in the cytosol. ATPcytidine 5-Phosphotransferase (EC 2.7.1.213, 2.7.1.48), encoded by g.3600.peg.2331.
- Cytidine + GTP → CMP + GDP + H+ in the cytosol. cytidine kinase (GTP) (EC 2.7.1.213, 2.7.1.48), encoded by g.3600.peg.2331.
- ATP + CMP ⇌ ADP + CDP in the cytosol. Cytidylate Kinase (CMP) (EC 2.7.4.14, 2.7.4.25), encoded by g.3600.peg.1308.
- AMP + CTP ⇌ ADP + CDP in the cytosol. adenylate kinase (CTP), encoded by 888066.3.peg.1370 or 888066.3.peg.3332.
- ATP + CDP ⇌ ADP + CTP in the cytosol. Nucleoside-Diphosphate Kinase (ATP:CDP) (EC 2.7.4.6), no gene assigned.
- CTP + Reduced thioredoxin → dCTP + H2O + Oxidized thioredoxin in the cytosol. ribonucleoside-triphosphate reductase (CTP) (EC 1.17.4.2), encoded by g.3600.peg.1643.
- CDP + Reduced thioredoxin → dCDP + H2O + Oxidized thioredoxin in the cytosol. Ribonucleoside-Diphosphate Reductase (CDP) (EC 1.17.4.1), encoded by g.3600.peg.2228 and g.3600.peg.2839 and g.3600.peg.2606.
- 2-deoxyadenosine + H2O + H+ → Deoxyinosine + Ammonium in the cytosol. Deoxyadenosine Deaminase (EC 3.5.4.4), encoded by g.3600.peg.2637.
- ATP + 2-deoxyadenosine → ADP + dAMP(2-) + H+ in the cytosol. Deoxyadenosine Kinase (EC 2.7.1.145, 2.7.1.74, 2.7.1.76), encoded by (g.3600.peg.2241 or g.3600.peg.2026 or g.3600.peg.2282) and (g.3600.peg.2282 or g.3600.peg.2026 or g.3600.peg.2241).
- ATP + dAMP(2-) ⇌ ADP + dADP in the cytosol. ATP:AMP Phosphotransferase Ec:2.7.4.11, encoded by g.3600.peg.373 or g.3600.peg.2039.
- AMP + dATP ⇌ ADP + dADP in the cytosol. adenylate kinase (dATP), encoded by 888066.3.peg.1370 or 888066.3.peg.3332.
- dATP + GMP ⇌ dADP + GDP in the cytosol. guanylate kinase (GMPdATP) (EC 2.7.4.8), encoded by g.3600.peg.1301.
- ATP + dADP ⇌ ADP + dATP in the cytosol. Nucleoside-Diphosphate Kinase (ATP:dADP) (EC 2.7.4.6), no gene assigned.
- ATP + Deoxyuridine → ADP + dUMP + H+ in the cytosol. Deoxyuridine Kinase (ATP:Deoxyuridine) (EC 2.7.1.145, 2.7.1.21), encoded by g.3600.peg.2557.
- dUMP + 5,10-Methylenetetrahydrofolate → 7,8-Dihydrofolate + dTMP in the cytosol. Thymidylate Synthase (EC 2.1.1.45), encoded by g.3600.peg.1330.
- ATP + dTMP → ADP + dTDP in the cytosol. DTMP Kinase (EC 2.7.4.12, 2.7.4.13, 2.7.4.9), encoded by g.3600.peg.1336.
- AMP + dTTP ⇌ ADP + dTDP in the cytosol. adenylate kinase (dTTP), encoded by 888066.3.peg.1370 or 888066.3.peg.3332.
- ATP + dTDP ⇌ ADP + dTTP in the cytosol. Nucleoside-Diphosphate Kinase (ATP:dTDP) (EC 2.7.4.6), no gene assigned.
- ATP + dUMP ⇌ ADP + dUDP in the cytosol. ATP:dUMP Phosphotransferase, encoded by g.3600.peg.1301.
- AMP + dUTP ⇌ ADP + dUDP in the cytosol. adenylate kinase (dUTP), encoded by 888066.3.peg.1370 or 888066.3.peg.3332.
- ATP + dUDP ⇌ ADP + dUTP in the cytosol. Nucleoside-Diphosphate Kinase (ATP:dUDP) (EC 2.7.4.6), no gene assigned.
- Deoxyuridine + phosphate ⇌ 2-Deoxy-D-ribose 1-phosphate + uracil in the cytosol. Deoxyuridine Phosphorylase (EC 2.4.2.1, 2.4.2.2, 2.4.2.3), encoded by (g.3600.peg.298 or g.3600.peg.612) or g.3600.peg.814.
- Guanosine + H2O → Guanine + D-ribose in the cytosol. Guanosine ribohydrolase (EC 3.2.2.1, 3.2.2.8), encoded by g.3600.peg.1931.
- H2O + Inosine → Hypoxanthine + D-ribose in the cytosol. Inosine hydrolase (EC 3.2.2.1, 3.2.2.2, 3.2.2.8), encoded by g.3600.peg.1931.
- ATP + GDP ⇌ ADP + GTP in the cytosol. Nucleoside-Diphosphate Kinase (ATP:GDP) (EC 2.7.4.6), no gene assigned.
- ATP + UDP ⇌ ADP + UTP in the cytosol. Nucleoside-Diphosphate Kinase (ATP:UDP) (EC 2.7.4.6), no gene assigned.
- ATP + Ammonium + UTP → ADP + CTP + 2 H+ + phosphate in the cytosol. CTP Synthase (NH3) (EC 6.3.4.2), encoded by g.3600.peg.169 or g.3600.peg.2691.
- Cytidine + UTP → CMP + H+ + UDP in the cytosol. UTPcytidine 5-phosphotransferase, encoded by g.3600.peg.2331.
- Reduced thioredoxin + UTP → dUTP + H2O + Oxidized thioredoxin in the cytosol. ribonucleoside-triphosphate reductase (UTP) (EC 1.17.4.2), encoded by g.3600.peg.1643.
- AMP + UTP ⇌ ADP + UDP in the cytosol. Uridine triphosphate:AMP phosphotransferase, encoded by 888066.3.peg.1370 or 888066.3.peg.3332.
- 3,5-cyclic GMP(1-) + H2O → GMP + H+ in the cytosol. 3, 5-Cyclic-Nucleotide Phosphodiesterase (EC 3.1.4.17, 3.1.4.35), encoded by g.3600.peg.2459.
- ATP + GMP ⇌ ADP + GDP in the cytosol. Guanylate Kinase (GMP:ATP) (EC 2.7.4.8), encoded by g.3600.peg.1301 or g.3600.peg.1301.
- GMP + 2 H+ + NADPH → IMP + NADP+ + Ammonium in the cytosol. GMP Reductase (EC 1.7.1.7), encoded by g.3600.peg.1350.
- L-aspartate(1-) + GTP + IMP → N6-(1,2-Dicarboxyethyl)-AMP + GDP + 2 H+ + phosphate in the cytosol. Adenylosuccinate Synthase (EC 6.3.4.4), encoded by 888066.3.peg.1643.
- H2O + IMP + NAD+ → H+ + NADH + Xanthosine 5-phosphate in the cytosol. IMP Dehydrogenase (EC 1.1.1.205), encoded by 888066.3.peg.1677.
- ATP + L-glutamine + H2O + Xanthosine 5-phosphate → AMP + L-glutamate(1-) + GMP + 2 H+ + Diphosphate in the cytosol. GMP Synthase (EC 6.3.5.2), encoded by 888066.3.peg.1421.
- Adenosine + phosphate ⇌ Adenine + alpha-D-Ribose 1-phosphate in the cytosol. Purine-Nucleoside Phosphorylase (Adenosine) (EC 2.4.2.1), encoded by g.3600.peg.298 or g.3600.peg.612.
- phosphate + xanthosine ⇌ alpha-D-Ribose 1-phosphate + Xanthine in the cytosol. Purine-Nucleoside Phosphorylase (Xanthosine) (EC 2.4.2.-, 2.4.2.1), encoded by g.3600.peg.298 or g.3600.peg.612.
- ADP + Reduced thioredoxin → dADP + H2O + Oxidized thioredoxin in the cytosol. Ribonucleoside-Diphosphate Reductase (ADP) (EC 1.17.4.1), encoded by g.3600.peg.2839 and g.3600.peg.2606 and g.3600.peg.2228.
- GDP + Reduced thioredoxin → dGDP + H2O + Oxidized thioredoxin in the cytosol. Ribonucleoside-Diphosphate Reductase (GDP) (EC 1.17.4.1), encoded by g.3600.peg.2228 and g.3600.peg.2606 and g.3600.peg.2839.
- AMP + dGTP ⇌ ADP + dGDP in the cytosol. adenylate kinase (dGTP), encoded by 888066.3.peg.1370 or 888066.3.peg.3332.
- ATP + dGMP ⇌ ADP + dGDP in the cytosol. Deoxyguanylate Kinase (dGMP:ATP) (EC 2.7.4.12, 2.7.4.13, 2.7.4.8), encoded by g.3600.peg.1301 or g.3600.peg.1301.
- ATP + dGDP ⇌ ADP + dGTP in the cytosol. Nucleoside-Diphosphate Kinase (ATP:dGDP) (EC 2.7.4.6), no gene assigned.
- dGTP + H2O → Deoxyguanosine + triphosphate(5-) in the cytosol. Nucleoside triphosphate tripolyhydrolase (EC 3.1.5.1), encoded by g.3600.peg.2615.
- ATP + Deoxyguanosine → ADP + dGMP + H+ in the cytosol. ATP:Deoxyguanosine 5-Phosphotransferase, encoded by ((g.3600.peg.2026 or g.3600.peg.2241 or g.3600.peg.2282) and (g.3600.peg.2026 or g.3600.peg.2241 or g.3600.peg.2282)) or (g.3600.peg.2026 or g.3600.peg.2241 or g.3600.peg.2282).
- AMP + triphosphate(5-) ⇌ ADP + Diphosphate in the cytosol. adenylate kinase (Inorganic triphosphate) (EC 2.7.4.3), encoded by g.3600.peg.2039 or g.3600.peg.373.
- Reduced thioredoxin + UDP → dUDP + H2O + Oxidized thioredoxin in the cytosol. Ribonucleoside-Diphosphate Reductase (UDP) (EC 1.17.4.1), encoded by g.3600.peg.2606 and g.3600.peg.2839 and g.3600.peg.2228.
- ATP + Reduced thioredoxin → dATP + H2O + Oxidized thioredoxin in the cytosol. ribonucleoside-triphosphate reductase (ATP) (EC 1.17.4.2), encoded by g.3600.peg.1643.
- GTP + Reduced thioredoxin → dGTP + H2O + Oxidized thioredoxin in the cytosol. ribonucleoside-triphosphate reductase (GTP) (EC 1.17.4.2), encoded by g.3600.peg.1643.
- ATP + Thymidine → ADP + dTMP + H+ in the cytosol. Thymidine Kinase (ATP:Thymidine) (EC 2.7.1.145, 2.7.1.21), encoded by g.3600.peg.2557.
- ATP + UMP ⇌ ADP + UDP in the cytosol. UMP Kinase (EC 2.7.4.14, 2.7.4.22, 2.7.4.4), encoded by 888066.3.peg.2440.
- Guanosine + H2O + H+ ⇌ Ammonium + xanthosine in the cytosol. Guanosine Aminohydrolase (EC 3.5.4.15), encoded by g.3600.peg.1920.
- H2O + xanthosine → D-ribose + Xanthine in the cytosol. Xanthosine hydrolase (EC 3.2.2.1), encoded by g.3600.peg.1931.
- Cytidine + ITP(3-) → CMP + H+ + IDP(3-) in the cytosol. ITPcytidine 5-phosphotransferase, encoded by g.3600.peg.1308.
- ATP + IDP(3-) ⇌ ADP + ITP(3-) in the cytosol. Nucleoside-Diphosphate Kinase (ATP:IDP) (EC 2.7.4.6), no gene assigned.